One subsystem of Path2Models BMID000000141742, a genome-scale metabolic model of Escherichia coli O157:H7 (strain EC4115 / EHEC): 22 reactions and 45 genes.
The model assigns no subsystems; reactions are grouped by the KEGG pathway of their KEGG reaction, so a group may be only a fragment of its pathway. Arrows are two-way because the pipeline did not curate directions.

- H(+) + L-glutamine zwitterion + ADP + phosphate ⇌ NH4(+) + ATP + L-glutamate in the intracellular. L-Glutamate:ammonia ligase (ADP-forming) (EC 6.3.1.2), encoded by ECH74115_5316 or ECH74115_0578 or ECH74115_2137 or MetaCyc_GHOB_5295_MONOMER.
- H(+) + 2-oxoglutarate + L-glutamine zwitterion + NADPH ⇌ NADP(+) + 2 L-glutamate in the intracellular. L-Glutamate:NADP+ oxidoreductase (transaminating) (EC 1.4.1.13), encoded by ECH74115_4535 or ECH74115_4536 or ECH74115_1089 or ECH74115_2481 or ECH74115_0764 or MetaCyc_GHOB_4519_MONOMER or MetaCyc_GHOB_4520_MONOMER.
- H(+) + NADH(2-) + 2-oxoglutarate + L-glutamine zwitterion ⇌ NAD(+) + 2 L-glutamate in the intracellular. L-glutamate:NAD+ oxidoreductase (transaminating) (EC 1.4.1.14), encoded by ECH74115_4535 or ECH74115_4536 or ECH74115_1089 or ECH74115_2481 or ECH74115_0764.
- H2O + NADP(+) + L-glutamate ⇌ H(+) + NH4(+) + 2-oxoglutarate + NADPH in the intracellular. L-Glutamate:NADP+ oxidoreductase (deaminating) (EC 1.4.1.13, 1.4.1.2, 1.4.1.3, 1.4.1.4), encoded by ECH74115_2481 or ECH74115_1089 or ECH74115_4535 or ECH74115_4536 or MetaCyc_GHOB_2476_MONOMER or MetaCyc_GHOB_4519_MONOMER or MetaCyc_GHOB_4520_MONOMER.
- H2O + NAD(+) + L-glutamate ⇌ H(+) + NADH(2-) + NH4(+) + 2-oxoglutarate in the intracellular. L-glutamate:NAD+ oxidoreductase (deaminating) (EC 1.4.1.2, 1.4.1.3, 1.4.1.4), encoded by ECH74115_2481 or ECH74115_1089 or ECH74115_4535 or ECH74115_4536.
- 5 H(+) + 3 NADH(2-) + nitrite ⇌ NH4(+) + 2 H2O + 3 NAD(+) in the intracellular. NIRBD-RXN.c (EC 1.6.6.-, 1.7.1.4), encoded by ECH74115_4676 or ECH74115_4677 or ECH74115_5575.
- H(+) + NADH(2-) + nitrate ⇌ nitrite + H2O + NAD(+) in the intracellular. nitrite:NAD+ oxidoreductase (EC 1.17.3.2, 1.7.1.1, 1.7.1.2), encoded by ECH74115_1708 or ECH74115_1709 or ECH74115_1710 or ECH74115_1711 or ECH74115_2075 or ECH74115_2076 or ECH74115_2077 or ECH74115_2078 or ECH74115_3340 or ECH74115_3343.
- 2 H(+) + NADH(2-) + hydroxylamine ⇌ NH4(+) + H2O + NAD(+) in the intracellular. ammonia:NAD+ oxidoreductase (EC 1.7.1.10, 1.7.99.1), encoded by MetaCyc_GHOB_1030_MONOMER.
- 6 H(+) + nitrite + 6 ferrocytochrome c ⇌ NH4(+) + 2 H2O + 6 ferricytochrome c in the intracellular. ammonia:ferricytochrome-c oxidoreductase (EC 1.7.2.2), encoded by ECH74115_5575 or ECH74115_4676 or ECH74115_4677.
- 5 H(+) + nitrite + 3 NADPH ⇌ NH4(+) + 2 H2O + 3 NADP(+) in the intracellular. Nitrite reductase (NAD(P)H) (EC 1.7.1.4), encoded by ECH74115_4676 or ECH74115_4677 or ECH74115_5575 or MetaCyc_GHOB_4657_MONOMER or MetaCyc_GHOB_4658_MONOMER.
- H(+) + nitrate + NADPH ⇌ nitrite + H2O + NADP(+) in the intracellular. nitrite:NADP+ oxidoreductase (EC 1.7.1.1, 1.7.1.2, 1.7.1.3), encoded by ECH74115_1708 or ECH74115_1709 or ECH74115_1710 or ECH74115_1711 or ECH74115_2075 or ECH74115_2076 or ECH74115_2077 or ECH74115_2078 or ECH74115_3340 or ECH74115_3343.
- H2O + NADP(+) + dinitrogen oxide ⇌ H(+) + 2 nitric oxide + NADPH in the intracellular. nitrous-oxide:NADP+ oxidoreductase (EC 1.7.1.14, 1.7.2.5), encoded by MetaCyc_GHOB_3948_MONOMER.
- nitrite + H2O + an oxidized electron acceptor ⇌ nitrate + AH2 in the intracellular. nitrite:acceptor oxidoreductase (EC 1.7.99.4), encoded by ECH74115_1708 or ECH74115_1709 or ECH74115_1710 or ECH74115_1711 or ECH74115_2075 or ECH74115_2076 or ECH74115_2077 or ECH74115_2078 or ECH74115_3340 or ECH74115_3343 or MetaCyc_GHOB_1704_MONOMER or MetaCyc_GHOB_1705_MONOMER or MetaCyc_GHOB_1707_MONOMER or MetaCyc_GHOB_2070_MONOMER or MetaCyc_GHOB_2072_MONOMER or MetaCyc_GHOB_2073_MONOMER or MetaCyc_GHOB_3335_MONOMER.
- nitrite + 2 oxidized ferredoxin + H2O ⇌ 2 reduced ferredoxin + nitrate in the intracellular. nitrite:ferredoxin oxidoreductase (EC 1.7.7.2), encoded by ECH74115_1708 or ECH74115_1709 or ECH74115_1710 or ECH74115_1711 or ECH74115_2075 or ECH74115_2076 or ECH74115_2077 or ECH74115_2078 or ECH74115_3340 or ECH74115_3343.
- 8 H(+) + 8 reduced ferredoxin + 16 H2O + 16 ATP + dinitrogen ⇌ 2 NH4(+) + 8 oxidized ferredoxin + 16 ADP + 16 phosphate + H2 in the intracellular. reduced ferredoxin:dinitrogen oxidoreductase (ATP-hydrolysing) (EC 1.18.6.1), encoded by ECH74115_0779.
- 7 H(+) + nitrite + 6 reduced ferredoxin ⇌ NH4(+) + 6 oxidized ferredoxin + 2 H2O in the intracellular. Ammonia:ferredoxin oxidoreductase (EC 1.7.7.1), encoded by ECH74115_4676 or ECH74115_4677 or ECH74115_5575.
- H2O + ATP + 6 a reduced flavodoxin + dinitrogen ⇌ 2 NH4(+) + 6 an oxidized flavodoxin + ADP + phosphate in the intracellular. Reduced flavodoxin:dinitrogen oxidoreductase (ATP-hydrolysing) (EC 1.19.6.1), encoded by ECH74115_0779.
- 3 H(+) + carbamoyl phosphate(2-) + 2 ADP + phosphate ⇌ CO(2) + NH4(+) + H2O + 2 ATP in the intracellular. Carbon-dioxide:ammonia ligase (ADP-forming,carbamate-phosphorylating) (EC 6.3.4.16), encoded by ECH74115_0388 or ECH74115_0622 or ECH74115_4164.
- H(+) + bicarbonate ⇌ CO(2) + H2O in the intracellular. carbonate hydro-lyase (carbon-dioxide-forming) (EC 1.6.5.4, 4.2.1.1), encoded by ECH74115_0134 or ECH74115_0412 or MetaCyc_GHOB_131_MONOMER or MetaCyc_GHOB_408_MONOMER.
- H(+) + CO(2) + carbamate ⇌ H(+) + isocyanic acid + bicarbonate in the intracellular. Cyanate C-N-lyase (EC 4.2.1.104), encoded by ECH74115_0413.
- 2 H(+) + carbamate ⇌ CO(2) + NH4(+) in the intracellular. carbamate hydro-lyase (EC 3.5.1.110, 4.2.1.104), no gene assigned.
- ATP + carbamate ⇌ carbamoyl phosphate(2-) + ADP in the intracellular. ATP:carbamate phosphotransferase (EC 2.7.2.2, 6.3.4.16), encoded by ECH74115_0388 or ECH74115_0622 or ECH74115_4164.

Genes: ECH74115_4535, ECH74115_4536, ECH74115_1089, ECH74115_2481, ECH74115_0764, MetaCyc_GHOB_4519_MONOMER, MetaCyc_GHOB_4520_MONOMER, MetaCyc_GHOB_2476_MONOMER, ECH74115_5316, ECH74115_0578, ECH74115_2137, MetaCyc_GHOB_5295_MONOMER, ECH74115_1708, ECH74115_1709, ECH74115_1710, ECH74115_1711, ECH74115_2075, ECH74115_2076, ECH74115_2077, ECH74115_2078, ECH74115_3340, ECH74115_3343, MetaCyc_GHOB_1704_MONOMER, MetaCyc_GHOB_1705_MONOMER, MetaCyc_GHOB_1707_MONOMER, MetaCyc_GHOB_2070_MONOMER, MetaCyc_GHOB_2072_MONOMER, MetaCyc_GHOB_2073_MONOMER, MetaCyc_GHOB_3335_MONOMER, ECH74115_5575, ECH74115_4676, ECH74115_4677, MetaCyc_GHOB_4657_MONOMER, MetaCyc_GHOB_4658_MONOMER, ECH74115_0134, ECH74115_0412, MetaCyc_GHOB_131_MONOMER, MetaCyc_GHOB_408_MONOMER, ECH74115_0413, ECH74115_0388, ECH74115_0622, ECH74115_4164, ECH74115_0779, MetaCyc_GHOB_1030_MONOMER, MetaCyc_GHOB_3948_MONOMER

Subsystem: Nitrogen metabolism